Valine, leucine, and isoleucine metabolism in Streptococcus cristatus ATCC 51100
Subsystem of AGORA 1.03 Streptococcus cristatus ATCC 51100, a genome-scale metabolic model of Streptococcus cristatus ATCC 51100. It holds 26 reactions and 17 genes.

1. dihydroxy-acid dehydratase (2,3-dihydroxy-3-methylbutanoate) (DHAD1), EC 4.2.1.9
   (R)-2,3-Dihydroxy-3-methylbutanoate => 3-methyl-2-oxobutanoate + H2O  (cytosol)
   Genes: 889201.3.peg.625

2. 3-methyl-2-oxobutanoate synthase (3MOBS)
   3-Carboxy-3-hydroxy-4-methylpentanoate + CoA + H+ <=> 3-methyl-2-oxobutanoate + Acetyl-CoA + H2O  (cytosol)
   Genes: 889201.3.peg.1474

3. 2-oxoisovalerate dehydrogenase (acylating; 3-methyl-2-oxobutanoate) (OIVD2), EC 1.2.1.25
   3-methyl-2-oxobutanoate + CoA + NAD+ => CO2 + isobutyryl-CoA(4-) + NADH  (cytosol)

4. acyl-CoA dehydrogenase (Isobutiryl-CoA) (ACOADH2), EC 1.3.99.2
   2 isobutyryl-CoA(4-) + O2 => 2 2-Methylprop-2-enoyl-CoA + 2 H2O  (cytosol)
   Genes: g.3631.peg.202

5. Valine Transaminase (VALTA), EC 2.6.1.42, 2.6.1.6
   2-Oxoglutarate + L-valine <=> 3-methyl-2-oxobutanoate + L-glutamate(1-)  (cytosol)
   Genes: 889201.3.peg.1160

6. Isoleucine Transaminase (ILETA), EC 2.6.1.42
   2-Oxoglutarate + L-isoleucine <=> 3-methyl-2-oxopentanoate + L-glutamate(1-)  (cytosol)
   Genes: 889201.3.peg.1160

7. 2-oxoisovalerate dehydrogenase (acylating; 3-methyl-2-oxopentanoate) (OIVD3), EC 1.2.1, 1.2.1.25
   3-methyl-2-oxopentanoate + CoA + NAD+ => 2-methylbutanoyl-CoA(4-) + CO2 + NADH  (cytosol)
   Genes: unknown gene

8. (S)-2-methylbutanoyl-CoA:oxygen 2,3-oxidoreductase (ACOAD20), EC 1.3.99.2
   2 2-methylbutanoyl-CoA(4-) + O2 => 2 2-methylcrotonoyl-CoA(4-) + 2 H2O  (cytosol)
   Genes: g.3631.peg.202

9. Leucine Transaminase (LEUTA), EC 2.6.1.42, 2.6.1.6, 2.6.1.67
   2-Oxoglutarate + L-leucine <=> 4-methyl-2-oxopentanoate + L-glutamate(1-)  (cytosol)
   Genes: 889201.3.peg.1160

10. 2-oxoisovalerate dehydrogenase (acylating; 4-methyl-2-oxopentaoate) (OIVD1r), EC 1.2.1, 1.2.1.25
   4-methyl-2-oxopentanoate + CoA + NAD+ <=> CO2 + Isovaleryl-CoA + NADH  (cytosol)
   Genes: unknown gene

11. 3-isopropylmalate dehydrogenase (EC 1.1.1.85) (IPMDr)
   3-Carboxy-2-hydroxy-4-methylpentanoate + NAD+ <=> 3-Carboxy-4-methyl-2-oxopentanoate + H+ + NADH  (cytosol)
   Genes: 889201.3.peg.1475

12. 2-Oxo-4-methyl-3-carboxypentanoate decarboxylation (OMCDC), EC 1.1.1.85
   3-Carboxy-4-methyl-2-oxopentanoate + H+ => 4-methyl-2-oxopentanoate + CO2  (cytosol)
   Genes: g.3631.peg.35

13. 3-isopropylmalate dehydratase (IPPMIa), EC 4.2.1.33
   3-Carboxy-2-hydroxy-4-methylpentanoate <=> 2-Isopropylmaleate + H2O  (cytosol)
   Genes: 889201.3.peg.1477 or 889201.3.peg.1478

14. 2-isopropylmalate hydratase (IPPMIb), EC 4.2.1.33
   2-Isopropylmaleate + H2O <=> 3-Carboxy-3-hydroxy-4-methylpentanoate  (cytosol)
   Genes: g.3631.peg.579 or g.3631.peg.746 or (g.3631.peg.579 and g.3631.peg.746)

15. ketol-acid reductoisomerase (2,3-dihydroxy-3-methylbutanoate) (KARA1), EC 1.1.1.383, 1.1.1.86
   (R)-2,3-Dihydroxy-3-methylbutanoate + NADP+ <=> (S)-2-Acetolactate + H+ + NADPH  (cytosol)
   Genes: 889201.3.peg.935

16. 2-Acetolactate pyruvate-lyase (carboxylating) (ACLS_b), EC 2.2.1.6
   (S)-2-Acetolactate + Thiamine diphosphate <=> Hydroxy ethyl Thiamin diphosphate + pyruvate  (cytosol)
   Genes: 889201.3.peg.933 or 889201.3.peg.934

17. (S)-2-Aceto-2-hydroxybutanoate pyruvate-lyase (carboxylating) (ACHBPL)
   2-Oxobutanoate + Hydroxy ethyl Thiamin diphosphate <=> (S)-2-Aceto-2-hydroxybutanoate + Thiamine diphosphate  (cytosol)
   Genes: 889201.3.peg.933 or 889201.3.peg.934

18. (S)-2-Aceto-2-hydroxybutanoate isomerase (2AHBUTI)
   (S)-2-Aceto-2-hydroxybutanoate <=> (R)-3-Hydroxy-3-methyl-2-oxopentanoate  (cytosol)
   Genes: g.3631.peg.1094 or g.3631.peg.1094

19. (R)-2,3-Dihydroxy-3-methylpentanoate:NADP+ oxidoreductase (23DHMPO)
   (R)-2,3-Dihydroxy-3-methylpentanoate + NADP+ <=> (R)-3-Hydroxy-3-methyl-2-oxopentanoate + H+ + NADPH  (cytosol)
   Genes: g.3631.peg.1094 or g.3631.peg.1094

20. ketol-acid reductoisomerase (2-Acetolactate) (KARA2), EC 1.1.1.86
   (S)-2-Aceto-2-hydroxybutanoate + H+ + NADPH <=> (R)-2,3-Dihydroxy-3-methylpentanoate + NADP+  (cytosol)
   Genes: 889201.3.peg.935

21. Dihydroxy-acid dehydratase (2,3-dihydroxy-3-methylpentanoate) (DHAD2), EC 4.2.1.9
   (R)-2,3-Dihydroxy-3-methylpentanoate => 3-methyl-2-oxopentanoate + H2O  (cytosol)
   Genes: 889201.3.peg.625

22. pyruvatethiamin diphosphate acetaldehydetransferase (ACLS_a)
   H+ + pyruvate + Thiamine diphosphate => CO2 + Hydroxy ethyl Thiamin diphosphate  (cytosol)
   Genes: 889201.3.peg.933 or 889201.3.peg.934

23. (S)-2-Acetolactate isomerase (ALACI)
   (S)-2-Acetolactate <=> 2-Oxo-3-hydroxyisovalerate  (cytosol)
   Genes: g.3631.peg.1094

24. ketol-acid reductoisomerase (2,3-dihydroxy-3-methylbutanoate) (KARA3)
   (R)-2,3-Dihydroxy-3-methylbutanoate + NADP+ <=> 2-Oxo-3-hydroxyisovalerate + H+ + NADPH  (cytosol)
   Genes: 889201.3.peg.935

25. 2-Methylacetyl-CoA thiolase (MACCOAT), EC 2.3.1.16, 2.3.1.9
   2-methylacetoacetyl-CoA(4-) + CoA => Acetyl-CoA + Propanoyl-CoA  (cytosol)
   Genes: g.3631.peg.968

26. 3-oxoacid CoA-transferase (Succinyl-CoA: acetoacetate) (OCOAT1r)
   acetoacetate + Succinyl-CoA <=> Acetoacetyl-CoA + Succinate  (cytosol)
   Genes: g.3631.peg.563 and g.3631.peg.428